Path2Models BMID000000141453: Alanine, aspartate and glutamate metabolism
Organism: Mycobacterium leprae (strain Br4923)
27 reactions and 40 genes.
The model assigns no subsystems; reactions are grouped by the KEGG pathway of their KEGG reaction, so a group may be only a fragment of its pathway. Arrows are two-way because the pipeline did not curate directions.

- H2O + L-glutamine zwitterion + 5-phosphoribosyl diphosphate <=> diphosphate(3-) + 5-phosphonato-D-ribosylaminium(1-) + L-glutamate in the intracellular. 5-phosphoribosylamine:diphosphate phospho-alpha-D-ribosyltransferase (glutamate-amidating) (EC 2.4.2.14), encoded by MLBr_02206 or MetaCyc_GJP6_2254_MONOMER. KEGG R01072.
- H2O + 2 ATP + L-glutamine zwitterion + bicarbonate <=> 2 H(+) + carbamoyl phosphate(2-) + 2 ADP + L-glutamate + phosphate in the intracellular. hydrogen-carbonate:L-glutamine amido-ligase (ADP-forming, carbamate-phosphorylating) (EC 6.3.5.5), encoded by MLBr_00535 or MLBr_00536 or MetaCyc_GJP6_547_MONOMER or MetaCyc_GJP6_548_MONOMER. KEGG R00575.
- H(+) + N-carbamoyl-L-aspartate(2-) + phosphate <=> carbamoyl phosphate(2-) + L-aspartate(1-) in the intracellular. carbamoyl-phosphate:L-aspartate carbamoyltransferase (EC 2.1.3.2), encoded by MLBr_00532 or MetaCyc_GJP6_544_MONOMER. KEGG R01397.
- H(+) + IMP(2-) + L-aspartate(1-) + GTP <=> 2 H(+) + GDP(2-) + N(6)-(1,2-dicarboxylatoethyl)-AMP(4-) + phosphate in the intracellular. IMP:L-aspartate ligase (GDP-forming) (EC 6.3.4.4), encoded by MLBr_00280 or MetaCyc_GJP6_290_MONOMER. KEGG R01135.
- AMP + fumarate(2-) <=> N(6)-(1,2-dicarboxylatoethyl)-AMP(4-) in the intracellular. N6-(1,2-dicarboxyethyl)AMP AMP-lyase (fumarate-forming) (EC 4.3.2.2), encoded by MLBr_02230 or MetaCyc_GJP6_2279_MONOMER. KEGG R01083.
- H2O + ATP + L-glutamine zwitterion + L-aspartate(1-) <=> H(+) + diphosphate(3-) + AMP + L-asparagine zwitterion + L-glutamate in the intracellular. L-aspartate:L-glutamine amido-ligase (AMP-forming) (EC 6.3.5.4), encoded by MLBr_00874 or MLBr_01198 or MLBr_00061 or MLBr_00062 or MetaCyc_GJP6_891_MONOMER. KEGG R00578.
- NH4(+) + L-aspartate(1-) <=> L-asparagine zwitterion + H2O in the intracellular. L-Asparagine amidohydrolase (EC 3.5.1.1, 3.5.1.38, 3.5.5.4), encoded by MLBr_01198 or MLBr_00874 or MetaCyc_GJP6_1220_MONOMER. KEGG R00485.
- H(+) + diphosphate(3-) + AMP + L-asparagine zwitterion <=> NH4(+) + ATP + L-aspartate(1-) in the intracellular. L-aspartate:ammonia ligase (AMP-forming) (EC 6.3.1.1, 6.3.5.4), encoded by MLBr_00874 or MLBr_01198 or MetaCyc_GJP6_891_MONOMER. KEGG R00483.
- H2O + dioxygen + L-aspartate(1-) <=> NH4(+) + hydrogen peroxide + oxaloacetate in the intracellular. L-Aspartic acid:oxygen oxidoreductase (deaminating) (EC 1.4.3.15, 1.4.3.16, 1.4.3.2), encoded by MLBr_01226. KEGG R00357.
- H2O + L-alanine zwitterion + NAD(+) <=> H(+) + NADH(2-) + NH4(+) + pyruvate in the intracellular. L-Alanine:NAD+ oxidoreductase (deaminating) (EC 1.4.1.1), encoded by MLBr_01532 or MLBr_02502 or MetaCyc_GJP6_1564_MONOMER. KEGG R00396.
- 2 H(+) + NADH(2-) + succinate(2-) <=> 4-oxobutanoate + H2O + NAD(+) in the intracellular. Succinate-semialdehyde:NAD+ oxidoreductase (EC 1.2.1.16, 1.2.1.24), encoded by MLBr_02573. KEGG R00713.
- H(+) + NADH(2-) + 2-oxoglutarate + L-glutamine zwitterion <=> NAD(+) + 2 L-glutamate in the intracellular. L-glutamate:NAD+ oxidoreductase (transaminating) (EC 1.4.1.14), encoded by MLBr_00061 or MLBr_00062 or MLBr_01249 or MLBr_00874. KEGG R00093.
- pyruvate + L-glutamate <=> 2-oxoglutarate + L-alanine zwitterion in the intracellular. L-Alanine:2-oxoglutarate aminotransferase (EC 2.6.1.2), encoded by MLBr_02502 or MLBr_01532. KEGG R00258.
- H(+) + 2-oxoglutarate + L-glutamine zwitterion + NADPH <=> NADP(+) + 2 L-glutamate in the intracellular. L-Glutamate:NADP+ oxidoreductase (transaminating) (EC 1.4.1.13), encoded by MLBr_00061 or MLBr_00062 or MLBr_01249 or MLBr_00874 or MetaCyc_GJP6_64_MONOMER or MetaCyc_GJP6_65_MONOMER. KEGG R00114.
- H2O + NAD(+) + L-glutamate <=> H(+) + NADH(2-) + NH4(+) + 2-oxoglutarate in the intracellular. L-glutamate:NAD+ oxidoreductase (deaminating) (EC 1.4.1.2, 1.4.1.3, 1.4.1.4), encoded by MLBr_01249 or MLBr_00061 or MLBr_00062. KEGG R00243.
- 4-oxobutanoate + L-glutamate <=> 4-aminobutanoate + 2-oxoglutarate in the intracellular. 4-aminobutanoate:2-oxoglutarate aminotransferase (EC 2.6.1.19), encoded by MLBr_00485 or MetaCyc_GJP6_497_MONOMER. KEGG R01648.
- 4-oxobutanoate + L-alanine zwitterion <=> 4-aminobutanoate + pyruvate in the intracellular. 4-aminobutyrate transaminase (pyruvate dependent) (EC 2.6.1.-, 2.6.1.96), encoded by MLBr_00485. KEGG R10178.
- pyruvate + glycine <=> L-alanine zwitterion + glyoxylate in the intracellular. L-Alanine:glyoxylate aminotransferase (EC 2.6.1.44), encoded by MLBr_01532 or MLBr_02502. KEGG R00369.
- pyruvate + L-aspartate(1-) <=> L-alanine zwitterion + oxaloacetate in the intracellular. L-alanine:oxaloacetate aminotransferase (EC 2.6.1.12), encoded by MLBr_01532 or MLBr_02502. KEGG R00400.
- oxaloacetate + L-glutamate <=> 2-oxoglutarate + L-aspartate(1-) in the intracellular. L-Aspartate:2-oxoglutarate aminotransferase (EC 2.6.1.1), encoded by MLBr_02502. KEGG R00355.
- H2O + NADP(+) + L-glutamate <=> H(+) + NH4(+) + 2-oxoglutarate + NADPH in the intracellular. L-Glutamate:NADP+ oxidoreductase (deaminating) (EC 1.4.1.13, 1.4.1.2, 1.4.1.3, 1.4.1.4), encoded by MLBr_00061 or MLBr_00062 or MLBr_01249 or MetaCyc_GJP6_64_MONOMER or MetaCyc_GJP6_65_MONOMER. KEGG R00248.
- H(+) + L-glutamine zwitterion + ADP + phosphate <=> NH4(+) + ATP + L-glutamate in the intracellular. L-Glutamate:ammonia ligase (ADP-forming) (EC 6.3.1.2), encoded by MLBr_00925 or MLBr_01631 or MetaCyc_GJP6_942_MONOMER. KEGG R00253.
- L-glutamine zwitterion + beta-D-fructofuranose 6-phosphate(2-) <=> 2-ammonio-2-deoxy-D-glucopyranose 6-phosphate(1-) + L-glutamate in the intracellular. L-glutamine:D-fructose-6-phosphate isomerase (deaminating) (EC 2.6.1.16), encoded by MLBr_00371 or MLBr_01511 or MetaCyc_GJP6_381_MONOMER. KEGG R00768.
- H2O + L-glutamine zwitterion <=> NH4(+) + L-glutamate in the intracellular. L-Glutamine amidohydrolase (EC 1.4.1.13, 1.4.7.1, 3.5.1.2, 3.5.1.38, 4.3.3.6, 6.3.5.4, 6.3.5.5), encoded by MLBr_00925 or MLBr_01631 or MetaCyc_GJP6_462_MONOMER or MetaCyc_GJP6_1220_MONOMER or MetaCyc_GJP6_64_MONOMER or MetaCyc_GJP6_65_MONOMER or MetaCyc_GJP6_547_MONOMER or MetaCyc_GJP6_548_MONOMER or MetaCyc_GJP6_891_MONOMER. KEGG R00256.
- H(+) + diphosphate(3-) + AMP + (N(omega)-L-arginino)succinate(1-) <=> L-citrulline zwitterion + ATP + L-aspartate(1-) in the intracellular. L-Citrulline:L-aspartate ligase (AMP-forming) (EC 6.3.4.5), encoded by MLBr_01412 or MetaCyc_GJP6_1442_MONOMER. KEGG R01954.
- 2 H(+) + succinate(2-) + NADPH <=> 4-oxobutanoate + H2O + NADP(+) in the intracellular. Succinate-semialdehyde:NADP+ oxidoreductase (EC 1.2.1.16, 1.2.1.79), encoded by MLBr_02573 or MetaCyc_GJP6_2630_MONOMER. KEGG R00714.
- L-argininium(1+) + fumarate(2-) <=> (N(omega)-L-arginino)succinate(1-) in the intracellular. 2-(Nomega-L-arginino)succinate arginine-lyase (fumarate-forming) (EC 4.3.2.1), encoded by MLBr_01413 or MetaCyc_GJP6_1443_MONOMER. KEGG R01086.